AGORA2 Streptococcus downei MFe28: Heme synthesis
Organism: Streptococcus downei MFe28
3 reactions and 3 genes.

reaction | equation | compartment | EC | gene rule | PMID
Coproporphyrinogen Oxidase (O2 Required) | Coproporphyrinogen III + 2 H+ + O2 -> 2 CO2 + 2 H2O + Protoporphyrinogen IX | cytosol | 1.3.3.3 | Streptococcus_downei_MFe28__.RAST.CDS.1121 | -
Ferrochelatase, Cytosol | Fe2+ + Protoporphyrin -> 2 H+ + Protoheme | cytosol | - | Streptococcus_downei_MFe28__.RAST.CDS.1516 | -
glutamate-1-semialdehyde aminotransferase | L-Glutamate 1-semialdehyde <-> 5-Amino-4-oxopentanoate | cytosol | 5.4.3.8 | Streptococcus_downei_MFe28__.RAST.CDS.299 | -

Genes: Streptococcus_downei_MFe28__.RAST.CDS.1121, Streptococcus_downei_MFe28__.RAST.CDS.1516, Streptococcus_downei_MFe28__.RAST.CDS.299